p-cymene degradation to p-cumate in an organism or community that the file does not name
Subsystem of bsubtilis (hollowjellyfish0405/GEM-Analysis-gapseq-AlphaGEM-Zebrafish), a genome-scale metabolic model of an organism or community that the file does not name. It holds 5 reactions and 11 genes.

- H2O + NAD + Benzaldehyde ⇌ 2 H+ + NADH + Benzoate in the cytosol. Benzaldehyde:NAD+ oxidoreductase (EC 1.2.1.28), encoded by sp_O06478_O06478 or sp_O34660_O34660 or sp_P39634_P39634 or sp_P42236_P42236 or sp_P42412_P42412 or sp_P71016_P71016 or sp_P94358_P94358 or sp_P94391_P94391 or sp_P94428_P94428.
- H2O + NAD + Gentisate aldehyde ⇌ 2 H+ + NADH + Gentisate in the cytosol. Gentisate aldehyde:NAD+ oxidoreductase (EC 1.2.1.29), encoded by sp_O06478_O06478 or sp_O34660_O34660 or sp_P39634_P39634 or sp_P42236_P42236 or sp_P42412_P42412 or sp_P71016_P71016 or sp_P94358_P94358 or sp_P94391_P94391 or sp_P94428_P94428.
- H2O + NAD + 4-Hydroxyphenylacetaldehyde ⇌ 2 H+ + NADH + 4-Hydroxyphenylacetate in the cytosol. 4-Hydroxyphenylacetaldehyde:NAD+ oxidoreductase (EC 1.2.1.29), encoded by sp_O06478_O06478 or sp_O34660_O34660 or sp_P39634_P39634 or sp_P42236_P42236 or sp_P42412_P42412 or sp_P71016_P71016 or sp_P94358_P94358 or sp_P94391_P94391 or sp_P94428_P94428.
- H2O + NAD + Protocatechuatealdehyde ⇌ 2 H+ + NADH + Homoprotocatechuate in the cytosol. 3,4-Dihydroxyphenylacetaldehyde:NAD+ oxidoreductase (EC 1.2.1.29), encoded by sp_O06478_O06478 or sp_O34660_O34660 or sp_P39616_P39616 or sp_P39634_P39634 or sp_P42236_P42236 or sp_P42412_P42412 or sp_P46329_P46329 or sp_P71016_P71016 or sp_P94358_P94358 or sp_P94391_P94391 or sp_P94428_P94428.
- H2O + NAD + Cuminaldehyde ⇌ 2 H+ + NADH + p-Cumate in the cytosol. p-cumic aldehyde:NAD+ oxidoreductase (EC 1.2.1.29), encoded by sp_O06478_O06478 or sp_O34660_O34660 or sp_P39634_P39634 or sp_P42236_P42236 or sp_P42412_P42412 or sp_P71016_P71016 or sp_P94358_P94358 or sp_P94391_P94391 or sp_P94428_P94428.

Genes: sp_O06478_O06478, sp_O34660_O34660, sp_P39634_P39634, sp_P42236_P42236, sp_P42412_P42412, sp_P71016_P71016, sp_P94358_P94358, sp_P94391_P94391, sp_P94428_P94428, sp_P39616_P39616, sp_P46329_P46329